Propanoate metabolism in Acidithiobacillus ferrooxidans (strain ATCC 53993)
Subsystem of Path2Models BMID000000140421, a genome-scale metabolic model of Acidithiobacillus ferrooxidans (strain ATCC 53993). It holds 5 reactions and 7 genes.
The model assigns no subsystems; reactions are grouped by the KEGG pathway of their KEGG reaction, so a group may be only a fragment of its pathway. Arrows are two-way because the pipeline did not curate directions.

reaction | equation | compartment | EC | gene rule | PMID
Acetyl-CoA:carbon-dioxide ligase (ADP-forming) | H(+) + malonyl-CoA(5-) + ADP + phosphate ⇌ acetyl-CoA(4-) + ATP + bicarbonate | intracellular | 6.4.1.2 | Lferr_0374 or Lferr_0375 or Lferr_1178 or Lferr_1725 | -
Propionyladenylate:CoA propionyltransferase | H(+) + AMP + propionyl-CoA(4-) ⇌ CoA + propanoyl-AMP(1-) | intracellular | 6.2.1.1, 6.2.1.17 | Lferr_1637 | -
ATP:propanoate adenylyltransferase | H(+) + ATP + propionate ⇌ diphosphate(3-) + propanoyl-AMP(1-) | intracellular | 2.8.3.1, 6.2.1.1, 6.2.1.17 | Lferr_1637 | -
Succinate:CoA ligase (ADP-forming) | ADP + phosphate + succinyl-CoA(5-) ⇌ CoA + succinate(2-) + ATP | intracellular | 6.2.1.4, 6.2.1.5 | Lferr_0587 or Lferr_0589 | -
Succinate:CoA ligase (GDP-forming) | H(+) + CoA + succinate(2-) + GTP ⇌ GDP(2-) + phosphate + succinyl-CoA(5-) | intracellular | 6.2.1.4 | Lferr_0587 or Lferr_0589 | -